AGORA2 Escherichia coli 2854350: Miscellaneous
Organism: Escherichia coli 2854350
16 reactions and 32 genes.

1. ADP:alpha-D-aldose-1-phosphate adenylyltransferase (AAPAT)
   ADP + beta-L-Aldose 1-phosphate <=> ADP-aldose + phosphate  (cytosol)
   Genes: WP_001090345.1

2. Amide hydrolase (AMDH)
   Amide + H2O <=> R total + Ammonium  (cytosol)
   Genes: WP_001508161.1 or EC2854350_RS23165

3. cyclic 2,3-diphosphoglycerate synthase (CSDPGS)
   2,3-bisphosphonato-D-glycerate(5-) + ATP + H+ <=> ADP + Cyclic 2,3-bisphospho-D-glycerate + phosphate  (cytosol)
   Genes: EC2854350_RS16870 or WP_001219242.1

4. D-Glyceraldehyde 3-phosphate phosphatase (GLYALDPP)
   L-arginine + Glyceraldehyde 3-phosphate <=> H+ + L-N2-(2-Carboxyethyl)arginine + phosphate  (cytosol)
   Genes: EC2854350_RS19280 or WP_000357259.1

5. Carboxylic Acid Dissociation (H2CO3D), EC 4.2.1.1
   CO2 + H2O <=> H+ + Bicarbonate  (cytosol)
   Genes: WP_000658652.1 or WP_000651599.1 or EC2854350_RS02245 or EC2854350_RS02985
   MetaNetX MNXR2856

6. Peptidylproline Cis-Trans-Isomerase (HMR_9492), EC 5.2.1.8
   Peptidylproline-(Omega=0) <=> Peptidylproline-(Omega=180)  (cytosol)
   Genes: WP_000969364.1 or WP_000861334.1
   Rhea 16240; KEGG R04273

7. Aminoacyl-tRNA Aminoacylhydrolase (HMR_9522), EC 3.1.1.29
   N-Substituted-Aminoacyl-tRNA + H2O => N-Substituted-Amino-Acid + tRNA  (cytosol)
   Genes: EC2854350_RS22425
   Rhea 54451; KEGG R04238

8. S-Adenosyl-L-Methionine:2- (3-Carboxy-3-Aminopropyl)-L-Histidine Methyltransferase (HMR_9549), EC 2.1.1.98
   Peptide-2-[3-Carboxy-3-(Methylammonio)Propyl]-L-Histidine + S-Adenosyl-L-homocysteine + H+ <=> Peptide-2-(3-Carboxy-3-Aminopropyl)-L-Histidine + S-Adenosyl-L-methionine  (cytosol)
   Genes: WP_000068701.1
   Rhea 36422; KEGG R04481

9. alcohol:NAD+ oxidoreductase (OHNADOR)
   2-Hydroxymethylnaphthalene + NAD+ <=> 2-Naphthaldehyde + H+ + NADH  (cytosol)
   Genes: WP_000737352.1 or EC2854350_RS22700 or EC2854350_RS02920 or EC2854350_RS09030 or EC2854350_RS28060 or WP_032246073.1 or EC2854350_RS10375 or EC2854350_RS21155 or EC2854350_RS24795

10. alcohol:NAD+ oxidoreductase (OHOR)
   1-Hydroxymethylnaphthalene + NAD+ <=> 1-Naphthaldehyde + H+ + NADH  (cytosol)
   Genes: EC2854350_RS24795 or EC2854350_RS21155 or EC2854350_RS09030 or EC2854350_RS28060 or EC2854350_RS10375 or WP_032246073.1 or WP_000737352.1 or EC2854350_RS02920 or EC2854350_RS22700

11. Orthophosphoric-monoester phosphohydrolase (alkaline optimum) (OPMEPH)
   H2O + Phosphate monoester <=> H+ + alcohol + phosphate  (cytosol)
   Genes: WP_001508091.1

12. NAD+:peptide-diphthamide N-(ADP-D-ribosyl)transferase (PDT)
   NAD+ + Peptide diphthamide <=> H+ + Nicotinamide + Peptide N-(ADP-D-ribosyl)diphthamide  (cytosol)
   Genes: WP_001508320.1 or EC2854350_RS25675

13. primary_alcohol:NAD+ oxidoreductase (POHNADOR)
   Primary alcohol + NAD+ <=> Aldehyde + H+ + NADH  (cytosol)
   Genes: EC2854350_RS21155 or EC2854350_RS24795 or WP_032246073.1 or EC2854350_RS10375 or EC2854350_RS09030 or EC2854350_RS28060 or EC2854350_RS22700 or EC2854350_RS02920 or WP_000737352.1

14. [Acetyl-CoA carboxylase] phosphate phosphohydrolase (PPH)
   [Acetyl-CoA carboxylase] phosphate + H2O <=> [Acetyl-CoA carboxylase] + H+ + phosphate  (cytosol)
   Genes: WP_000482901.1 or WP_000057871.1

15. Peroxidase (Multiple Substrates) (PRDX), EC 1.11.1.21, 1.11.1.6, 1.11.1.7
   Hydrogen peroxide + methanol => formaldehyde + 2 H2O  (cytosol)
   Genes: (EC2854350_RS11450 or EC2854350_RS23090) or (WP_001199458.1 or EC2854350_RS23090)
   Rhea 30694; KEGG R00602; MetaNetX MNXR103159

16. Secondary_alcohol:NAD+ oxidoreductase (SOHOR)
   Secondary alcohol + NAD+ <=> H+ + Ketone + NADH  (cytosol)
   Genes: EC2854350_RS24795 or EC2854350_RS21155 or EC2854350_RS10375 or WP_032246073.1 or EC2854350_RS28060 or EC2854350_RS09030 or EC2854350_RS02920 or EC2854350_RS22700 or WP_000737352.1

Genes: WP_001090345.1, WP_001508161.1, EC2854350_RS23165, EC2854350_RS16870, WP_001219242.1, EC2854350_RS19280, WP_000357259.1, WP_000658652.1, WP_000651599.1, EC2854350_RS02245, EC2854350_RS02985, WP_000969364.1, WP_000861334.1, EC2854350_RS22425, WP_000068701.1, WP_000737352.1, EC2854350_RS22700, EC2854350_RS02920, EC2854350_RS09030, EC2854350_RS28060, WP_032246073.1, EC2854350_RS10375, EC2854350_RS21155, EC2854350_RS24795, WP_001508091.1, WP_001508320.1, EC2854350_RS25675, WP_000482901.1, WP_000057871.1, EC2854350_RS11450, EC2854350_RS23090, WP_001199458.1